One subsystem of AGORA2 Escherichia coli KTE200, a genome-scale metabolic model of Escherichia coli KTE200, version 2.01: 1153 reactions (part 1 of 6).

reaction | equation | compartment | EC | gene rule | PMID
1,5-Diaminopentane diffusion extracellular to periplasm | 1,5-Diaminopentane [extracellular space] <=> 1,5-Diaminopentane [periplasm] | several | - | - | -
Lysine/Cadaverine antiporter, periplasmatic | 1,5-Diaminopentane [cytosol] + proton [periplasm] + L-lysine [periplasm] <=> 1,5-Diaminopentane [periplasm] + proton [cytosol] + L-lysine [cytosol] | several | - | - | -
L-lysine reversible transport via proton symport, periplasmatic | proton [periplasm] + L-lysine [periplasm] <=> proton [cytosol] + L-lysine [cytosol] | several | - | - | -
L-lysine transport out via proton antiport (cytoplasm to extracellular), periplasmatic | proton [periplasm] + L-lysine [cytosol] => proton [cytosol] + L-lysine [periplasm] | several | - | - | -
L-lysine diffusion extracellular to periplasm | L-lysine [extracellular space] <=> L-lysine [periplasm] | several | - | - | -
1,5-Diaminopentane (cadaverine) export, periplasmatic | 1,5-Diaminopentane [cytosol] => 1,5-Diaminopentane [periplasm] | several | - | - | -
1-hydroxy S-ibuprofen-glucuronide diffusion extracellular to periplasm | 1-hydroxy S-ibuprofen-glucuronide [extracellular space] <=> 1-hydroxy S-ibuprofen-glucuronide [periplasm] | several | - | - | -
Glucuronate transport in via proton symport (in),1-hydroxy S-ibuprofen-glucuronide, periplasmatic | 1-hydroxy S-ibuprofen-glucuronide [periplasm] + proton [periplasm] => 1-hydroxy S-ibuprofen-glucuronide [cytosol] + proton [cytosol] | several | - | - | -
beta-glucuronidase reaction product export,1-hydroxy S-ibuprofen, periplasmatic | 1-hydroxy S-ibuprofen [cytosol] => 1-hydroxy S-ibuprofen [periplasm] | several | - | - | -
1-hydroxy S-ibuprofen diffusion extracellular to periplasm | 1-hydroxy S-ibuprofen [extracellular space] <=> 1-hydroxy S-ibuprofen [periplasm] | several | - | - | -
1-OH-midazolam-glucuronide diffusion extracellular to periplasm | 1-OH-midazolam-glucuronide [extracellular space] <=> 1-OH-midazolam-glucuronide [periplasm] | several | - | - | -
Glucuronate transport in via proton symport 1-OH-midazolam-glucuronide, periplasmatic | 1-OH-midazolam-glucuronide [periplasm] + proton [periplasm] => 1-OH-midazolam-glucuronide [cytosol] + proton [cytosol] | several | - | - | -
beta-glucuronidase reaction product export 1-OH-midazolam, periplasmatic | 1-OH-midazolam [cytosol] => 1-OH-midazolam [periplasm] | several | - | - | -
1-OH-midazolam diffusion extracellular to periplasm | 1-OH-midazolam [extracellular space] <=> 1-OH-midazolam [periplasm] | several | - | - | -
2-Dehydro-3-deoxy-D-gluconate diffusion extracellular to periplasm | 2-Dehydro-3-deoxy-D-gluconate [extracellular space] <=> 2-Dehydro-3-deoxy-D-gluconate [periplasm] | several | - | - | -
2-dehydro-3-deoxy-D-gluconate transport via proton symport, reversible, periplasmatic | 2-Dehydro-3-deoxy-D-gluconate [periplasm] + proton [periplasm] <=> 2-Dehydro-3-deoxy-D-gluconate [cytosol] + proton [cytosol] | several | - | - | -
2-Demethylmenaquinone 8 diffusion extracellular to periplasm | 2-Demethylmenaquinone 8 [extracellular space] <=> 2-Demethylmenaquinone 8 [periplasm] | several | - | - | -
2-Demethylmenaquinone 8 uptake via ABC transporter, periplasmatic | 2-Demethylmenaquinone 8 [periplasm] + ATP [cytosol] + Water [cytosol] => 2-Demethylmenaquinone 8 [cytosol] + ADP [cytosol] + proton [cytosol] + hydrogenphosphate [cytosol] | several | - | - | -
2-hydroxy-atorvastatin-acyl-glucuronide diffusion extracellular to periplasm | 2-hydroxy-atorvastatin-acyl-glucuronide [extracellular space] <=> 2-hydroxy-atorvastatin-acyl-glucuronide [periplasm] | several | - | - | -
Glucuronate transport in via proton symport 2-hydroxy-atorvastatin-acyl-glucuronide, periplasmatic | 2-hydroxy-atorvastatin-acyl-glucuronide [periplasm] + proton [periplasm] => 2-hydroxy-atorvastatin-acyl-glucuronide [cytosol] + proton [cytosol] | several | - | - | -
beta-glucuronidase reaction product export 2-hydroxy-atorvastatin-acid / ortho-hydroxy-atorvastatin acid, periplasmatic | 2-hydroxy-atorvastatin-acid / ortho-hydroxy-atorvastatin acid [cytosol] => 2-hydroxy-atorvastatin-acid / ortho-hydroxy-atorvastatin acid [periplasm] | several | - | - | -
2-hydroxy-atorvastatin-acid / ortho-hydroxy-atorvastatin acid diffusion extracellular to periplasm | 2-hydroxy-atorvastatin-acid / ortho-hydroxy-atorvastatin acid [extracellular space] <=> 2-hydroxy-atorvastatin-acid / ortho-hydroxy-atorvastatin acid [periplasm] | several | - | - | -
2-hydroxy-atorvastatin-lactone-glucuronide diffusion extracellular to periplasm | 2-hydroxy-atorvastatin-lactone-glucuronide [extracellular space] <=> 2-hydroxy-atorvastatin-lactone-glucuronide [periplasm] | several | - | - | -
Glucuronate transport in via proton symport 2-hydroxy-atorvastatin-lactone-glucuronide, periplasmatic | 2-hydroxy-atorvastatin-lactone-glucuronide [periplasm] + proton [periplasm] => 2-hydroxy-atorvastatin-lactone-glucuronide [cytosol] + proton [cytosol] | several | - | - | -
beta-glucuronidase reaction product export 2-hydroxy-atorvastatin-lactone / ortho-hydroxy-atorvastatin lactone, periplasmatic | 2-hydroxy-atorvastatin-lactone / ortho-hydroxy-atorvastatin lactone [cytosol] => 2-hydroxy-atorvastatin-lactone / ortho-hydroxy-atorvastatin lactone [periplasm] | several | - | - | -
2-hydroxy-atorvastatin-lactone / ortho-hydroxy-atorvastatin lactone diffusion extracellular to periplasm | 2-hydroxy-atorvastatin-lactone / ortho-hydroxy-atorvastatin lactone [extracellular space] <=> 2-hydroxy-atorvastatin-lactone / ortho-hydroxy-atorvastatin lactone [periplasm] | several | - | - | -
2-hydroxy S-ibuprofen-glucuronide diffusion extracellular to periplasm | 2-hydroxy S-ibuprofen-glucuronide [extracellular space] <=> 2-hydroxy S-ibuprofen-glucuronide [periplasm] | several | - | - | -
Glucuronate transport in via proton symport (in),2-hydroxy S-ibuprofen-glucuronide, periplasmatic | 2-hydroxy S-ibuprofen-glucuronide [periplasm] + proton [periplasm] => 2-hydroxy S-ibuprofen-glucuronide [cytosol] + proton [cytosol] | several | - | - | -
beta-glucuronidase reaction product export,2-hydroxy-S-ibuprofen, periplasmatic | 2-hydroxy-S-ibuprofen [cytosol] => 2-hydroxy-S-ibuprofen [periplasm] | several | - | - | -
2-hydroxy-S-ibuprofen diffusion extracellular to periplasm | 2-hydroxy-S-ibuprofen [extracellular space] <=> 2-hydroxy-S-ibuprofen [periplasm] | several | - | - | -
2-Oxobutanoate diffusion extracellular to periplasm | 2-Oxobutanoate [extracellular space] <=> 2-Oxobutanoate [periplasm] | several | - | - | -
2-Oxobutanoate transport via proton symport, reversible, periplasmatic | 2-Oxobutanoate [periplasm] + proton [periplasm] <=> 2-Oxobutanoate [cytosol] + proton [cytosol] | several | - | - | -
2-Hydroxy Carbamazepine Glucuronide diffusion extracellular to periplasm | 2-Hydroxy Carbamazepine Glucuronide [extracellular space] <=> 2-Hydroxy Carbamazepine Glucuronide [periplasm] | several | - | - | -
Glucuronate transport in via proton symport 2-Hydroxy Carbamazepine Glucuronide, periplasmatic | 2-Hydroxy Carbamazepine Glucuronide [periplasm] + proton [periplasm] => 2-Hydroxy Carbamazepine Glucuronide [cytosol] + proton [cytosol] | several | - | - | -
beta-glucuronidase reaction product export 2-Hydroxycarbamazepine, periplasmatic | 2-Hydroxycarbamazepine [cytosol] => 2-Hydroxycarbamazepine [periplasm] | several | - | - | -
2-Hydroxycarbamazepine diffusion extracellular to periplasm | 2-Hydroxycarbamazepine [extracellular space] <=> 2-Hydroxycarbamazepine [periplasm] | several | - | - | -
2-Hydroxymetronidazole Glucuronide diffusion extracellular to periplasm | 2-Hydroxymetronidazole Glucuronide [extracellular space] <=> 2-Hydroxymetronidazole Glucuronide [periplasm] | several | - | - | -
Glucuronate transport in via proton symport 2-Hydroxymetronidazole Glucuronide, periplasmatic | 2-Hydroxymetronidazole Glucuronide [periplasm] + proton [periplasm] => 2-Hydroxymetronidazole Glucuronide [cytosol] + proton [cytosol] | several | - | - | -
beta-glucuronidase reaction product export 2-Hydroxymetronidazole, periplasmatic | 2-Hydroxymetronidazole [cytosol] => 2-Hydroxymetronidazole [periplasm] | several | - | - | -
2-Hydroxymetronidazole diffusion extracellular to periplasm | 2-Hydroxymetronidazole [extracellular space] <=> 2-Hydroxymetronidazole [periplasm] | several | - | - | -
(3,4-dihydroxyphenyl)acetate diffusion extracellular to periplasm | (3,4-dihydroxyphenyl)acetate [extracellular space] <=> (3,4-dihydroxyphenyl)acetate [periplasm] | several | - | - | -
(3,4-dihydroxyphenyl)acetate transport in via proton symport reversible, periplasmatic | (3,4-dihydroxyphenyl)acetate [periplasm] + proton [periplasm] <=> (3,4-dihydroxyphenyl)acetate [cytosol] + proton [cytosol] | several | - | - | -
L-dopa diffusion extracellular to periplasm | L-dopa [extracellular space] <=> L-dopa [periplasm] | several | - | - | -
L-Dopa/Dopamine antiport, periplasmatic | L-dopa [periplasm] + Dopamine [cytosol] <=> L-dopa [cytosol] + Dopamine [periplasm] | several | - | - | -
Dopamine diffusion extracellular to periplasm | Dopamine [extracellular space] <=> Dopamine [periplasm] | several | - | - | -
3-hydroxy S-ibuprofen-glucuronide diffusion extracellular to periplasm | 3-hydroxy S-ibuprofen-glucuronide [extracellular space] <=> 3-hydroxy S-ibuprofen-glucuronide [periplasm] | several | - | - | -
Glucuronate transport in via proton symport (in),3-hydroxy S-ibuprofen-glucuronide, periplasmatic | 3-hydroxy S-ibuprofen-glucuronide [periplasm] + proton [periplasm] => 3-hydroxy S-ibuprofen-glucuronide [cytosol] + proton [cytosol] | several | - | - | -
beta-glucuronidase reaction product export,3-hydroxy S-ibuprofen, periplasmatic | 3-hydroxy S-ibuprofen [cytosol] => 3-hydroxy S-ibuprofen [periplasm] | several | - | - | -
3-hydroxy S-ibuprofen diffusion extracellular to periplasm | 3-hydroxy S-ibuprofen [extracellular space] <=> 3-hydroxy S-ibuprofen [periplasm] | several | - | - | -
3-Hydroxyphenylacetate diffusion extracellular to periplasm | 3-Hydroxyphenylacetate [extracellular space] <=> 3-Hydroxyphenylacetate [periplasm] | several | - | - | -
3-Hydroxyphenylacetate transport in via proton symport reversible, periplasmatic | 3-Hydroxyphenylacetate [periplasm] + proton [periplasm] <=> 3-Hydroxyphenylacetate [cytosol] + proton [cytosol] | several | - | - | -
beta-glucuronidase reaction product export 3-methoxy-acetaminophen, periplasmatic | 3-methoxy-acetaminophen [cytosol] => 3-methoxy-acetaminophen [periplasm] | several | - | - | -
3-methoxy-acetaminophen diffusion extracellular to periplasm | 3-methoxy-acetaminophen [extracellular space] <=> 3-methoxy-acetaminophen [periplasm] | several | - | - | -
3-Hydroxy Carbamazepine Glucuronide diffusion extracellular to periplasm | 3-Hydroxy Carbamazepine Glucuronide [extracellular space] <=> 3-Hydroxy Carbamazepine Glucuronide [periplasm] | several | - | - | -
Glucuronate transport in via proton symport 3-Hydroxy Carbamazepine Glucuronide, periplasmatic | 3-Hydroxy Carbamazepine Glucuronide [periplasm] + proton [periplasm] => 3-Hydroxy Carbamazepine Glucuronide [cytosol] + proton [cytosol] | several | - | - | -
beta-glucuronidase reaction product export 3-Hydroxycarbamazepine, periplasmatic | 3-Hydroxycarbamazepine [cytosol] => 3-Hydroxycarbamazepine [periplasm] | several | - | - | -
3-Hydroxycarbamazepine diffusion extracellular to periplasm | 3-Hydroxycarbamazepine [extracellular space] <=> 3-Hydroxycarbamazepine [periplasm] | several | - | - | -
3-Hydroxydesloratadine Glucuronide diffusion extracellular to periplasm | 3-Hydroxydesloratadine Glucuronide [extracellular space] <=> 3-Hydroxydesloratadine Glucuronide [periplasm] | several | - | - | -
Glucuronate transport in via proton symport 3-Hydroxydesloratadine Glucuronide, periplasmatic | 3-Hydroxydesloratadine Glucuronide [periplasm] + proton [periplasm] => 3-Hydroxydesloratadine Glucuronide [cytosol] + proton [cytosol] | several | - | - | -
beta-glucuronidase reaction product export 3-Hydroxydesloratadine, periplasmatic | 3-Hydroxydesloratadine [cytosol] => 3-Hydroxydesloratadine [periplasm] | several | - | - | -
3-Hydroxydesloratadine diffusion extracellular to periplasm | 3-Hydroxydesloratadine [extracellular space] <=> 3-Hydroxydesloratadine [periplasm] | several | - | - | -
3-Hydroxy N-Desethylamiodarone Glucuronide (3-Hydroxy_MDEA_Glc) (M15) diffusion extracellular to periplasm | 3-Hydroxy N-Desethylamiodarone Glucuronide (3-Hydroxy_MDEA_Glc) (M15) [extracellular space] <=> 3-Hydroxy N-Desethylamiodarone Glucuronide (3-Hydroxy_MDEA_Glc) (M15) [periplasm] | several | - | - | -
Glucuronate transport in via proton symport 3-Hydroxy N-Desethylamiodarone Glucuronide (3-Hydroxy_MDEA_Glc) (M15), periplasmatic | 3-Hydroxy N-Desethylamiodarone Glucuronide (3-Hydroxy_MDEA_Glc) (M15) [periplasm] + proton [periplasm] => 3-Hydroxy N-Desethylamiodarone Glucuronide (3-Hydroxy_MDEA_Glc) (M15) [cytosol] + proton [cytosol] | several | - | - | -
beta-glucuronidase reaction product export 3-Hydroxy N-Desethylamiodarone (3-Hydroxy_MDEA) (M8), periplasmatic | 3-Hydroxy N-Desethylamiodarone (3-Hydroxy_MDEA) (M8) [cytosol] => 3-Hydroxy N-Desethylamiodarone (3-Hydroxy_MDEA) (M8) [periplasm] | several | - | - | -
3-Hydroxy N-Desethylamiodarone (3-Hydroxy_MDEA) (M8) diffusion extracellular to periplasm | 3-Hydroxy N-Desethylamiodarone (3-Hydroxy_MDEA) (M8) [extracellular space] <=> 3-Hydroxy N-Desethylamiodarone (3-Hydroxy_MDEA) (M8) [periplasm] | several | - | - | -
3-Hydroxymorphinan O-Glucuronide diffusion extracellular to periplasm | 3-Hydroxymorphinan O-Glucuronide [extracellular space] <=> 3-Hydroxymorphinan O-Glucuronide [periplasm] | several | - | - | -
Glucuronate transport in via proton symport 3-Hydroxymorphinan O-Glucuronide, periplasmatic | 3-Hydroxymorphinan O-Glucuronide [periplasm] + proton [periplasm] => 3-Hydroxymorphinan O-Glucuronide [cytosol] + proton [cytosol] | several | - | - | -
beta-glucuronidase reaction product export 3-Hydroxymorphinan, periplasmatic | 3-Hydroxymorphinan [cytosol] => 3-Hydroxymorphinan [periplasm] | several | - | - | -
3-Hydroxymorphinan diffusion extracellular to periplasm | 3-Hydroxymorphinan [extracellular space] <=> 3-Hydroxymorphinan [periplasm] | several | - | - | -
4-Aminobutanoate diffusion extracellular to periplasm | 4-Aminobutanoate [extracellular space] <=> 4-Aminobutanoate [periplasm] | several | - | - | -
4-aminobutyrate reversible transport in via proton symport, irreversible, periplasmatic | 4-Aminobutanoate [periplasm] + proton [periplasm] => 4-Aminobutanoate [cytosol] + proton [cytosol] | several | - | - | -
4-aminobutyrate/glutamate antiport, periplasmatic | 4-Aminobutanoate [cytosol] + L-glutamate [periplasm] <=> 4-Aminobutanoate [periplasm] + L-glutamate [cytosol] | several | - | - | -
4-Aminobenzoate diffusion extracellular to periplasm | 4-Aminobenzoate [extracellular space] <=> 4-Aminobenzoate [periplasm] | several | - | - | -
4-aminobenzoic acid transport via proton symport, periplasmatic | 4-Aminobenzoate [periplasm] + proton [periplasm] => 4-Aminobenzoate [cytosol] + proton [cytosol] | several | - | - | -
4-Dehydroxytempol 1-O-Glucuronide diffusion extracellular to periplasm | 4-Dehydroxytempol 1-O-Glucuronide [extracellular space] <=> 4-Dehydroxytempol 1-O-Glucuronide [periplasm] | several | - | - | -
Glucuronate transport in via proton symport 4-Dehydroxytempol 1-O-Glucuronide, periplasmatic | 4-Dehydroxytempol 1-O-Glucuronide [periplasm] + proton [periplasm] => 4-Dehydroxytempol 1-O-Glucuronide [cytosol] + proton [cytosol] | several | - | - | -
beta-glucuronidase reaction product export 4-Dehydroxytempol, periplasmatic | 4-Dehydroxytempol [cytosol] => 4-Dehydroxytempol [periplasm] | several | - | - | -
4-Dehydroxytempol diffusion extracellular to periplasm | 4-Dehydroxytempol [extracellular space] <=> 4-Dehydroxytempol [periplasm] | several | - | - | -
4-OH-midazolam-glucuronide diffusion extracellular to periplasm | 4-OH-midazolam-glucuronide [extracellular space] <=> 4-OH-midazolam-glucuronide [periplasm] | several | - | - | -
Glucuronate transport in via proton symport 4-OH-midazolam-glucuronide, periplasmatic | 4-OH-midazolam-glucuronide [periplasm] + proton [periplasm] => 4-OH-midazolam-glucuronide [cytosol] + proton [cytosol] | several | - | - | -
beta-glucuronidase reaction product export 4-OH-midazolam, periplasmatic | 4-OH-midazolam [cytosol] => 4-OH-midazolam [periplasm] | several | - | - | -
4-OH-midazolam diffusion extracellular to periplasm | 4-OH-midazolam [extracellular space] <=> 4-OH-midazolam [periplasm] | several | - | - | -
4-Hydroxydiclofenac Glucuronide diffusion extracellular to periplasm | 4-Hydroxydiclofenac Glucuronide [extracellular space] <=> 4-Hydroxydiclofenac Glucuronide [periplasm] | several | - | - | -
Glucuronate transport in via proton symport 4-Hydroxydiclofenac Glucuronide, periplasmatic | 4-Hydroxydiclofenac Glucuronide [periplasm] + proton [periplasm] => 4-Hydroxydiclofenac Glucuronide [cytosol] + proton [cytosol] | several | - | - | -
beta-glucuronidase reaction product export 4-Hydroxydiclofenac, periplasmatic | 4-Hydroxydiclofenac [cytosol] => 4-Hydroxydiclofenac [periplasm] | several | - | - | -
4-Hydroxydiclofenac diffusion extracellular to periplasm | 4-Hydroxydiclofenac [extracellular space] <=> 4-Hydroxydiclofenac [periplasm] | several | - | - | -
4-Hydroxybenzyl Ketoprofen Glucuronide diffusion extracellular to periplasm | 4-Hydroxybenzyl Ketoprofen Glucuronide [extracellular space] <=> 4-Hydroxybenzyl Ketoprofen Glucuronide [periplasm] | several | - | - | -
Glucuronate transport in via proton symport 4-Hydroxybenzyl Ketoprofen Glucuronide, periplasmatic | 4-Hydroxybenzyl Ketoprofen Glucuronide [periplasm] + proton [periplasm] => 4-Hydroxybenzyl Ketoprofen Glucuronide [cytosol] + proton [cytosol] | several | - | - | -
beta-glucuronidase reaction product export 4-Hydroxybenzyl Ketoprofen, periplasmatic | 4-Hydroxybenzyl Ketoprofen [cytosol] => 4-Hydroxybenzyl Ketoprofen [periplasm] | several | - | - | -
4-Hydroxybenzyl Ketoprofen diffusion extracellular to periplasm | 4-Hydroxybenzyl Ketoprofen [extracellular space] <=> 4-Hydroxybenzyl Ketoprofen [periplasm] | several | - | - | -
4-Hydroxy Levamisole Glucuronide diffusion extracellular to periplasm | 4-Hydroxy Levamisole Glucuronide [extracellular space] <=> 4-Hydroxy Levamisole Glucuronide [periplasm] | several | - | - | -
Glucuronate transport in via proton symport 4-Hydroxy Levamisole Glucuronide, periplasmatic | 4-Hydroxy Levamisole Glucuronide [periplasm] + proton [periplasm] => 4-Hydroxy Levamisole Glucuronide [cytosol] + proton [cytosol] | several | - | - | -
beta-glucuronidase reaction product export 4-Hydroxy Levamisole (M1), periplasmatic | 4-Hydroxy Levamisole (M1) [cytosol] => 4-Hydroxy Levamisole (M1) [periplasm] | several | - | - | -
4-Hydroxy Levamisole (M1) diffusion extracellular to periplasm | 4-Hydroxy Levamisole (M1) [extracellular space] <=> 4-Hydroxy Levamisole (M1) [periplasm] | several | - | - | -
4-Hydroxymethamphetamine Glucuronide diffusion extracellular to periplasm | 4-Hydroxymethamphetamine Glucuronide [extracellular space] <=> 4-Hydroxymethamphetamine Glucuronide [periplasm] | several | - | - | -
Glucuronate transport in via proton symport 4-Hydroxymethamphetamine Glucuronide, periplasmatic | 4-Hydroxymethamphetamine Glucuronide [periplasm] + proton [periplasm] => 4-Hydroxymethamphetamine Glucuronide [cytosol] + proton [cytosol] | several | - | - | -
beta-glucuronidase reaction product export 4-Hydroxymethamphetamine, periplasmatic | 4-Hydroxymethamphetamine [cytosol] => 4-Hydroxymethamphetamine [periplasm] | several | - | - | -
4-Hydroxymethamphetamine diffusion extracellular to periplasm | 4-Hydroxymethamphetamine [extracellular space] <=> 4-Hydroxymethamphetamine [periplasm] | several | - | - | -
4-Hydroxypropranolol Glucuronide diffusion extracellular to periplasm | 4-Hydroxypropranolol Glucuronide [extracellular space] <=> 4-Hydroxypropranolol Glucuronide [periplasm] | several | - | - | -
Glucuronate transport in via proton symport 4-Hydroxypropranolol Glucuronide, periplasmatic | 4-Hydroxypropranolol Glucuronide [periplasm] + proton [periplasm] => 4-Hydroxypropranolol Glucuronide [cytosol] + proton [cytosol] | several | - | - | -
beta-glucuronidase reaction product export 4-Hydroxypropanolol, periplasmatic | 4-Hydroxypropanolol [cytosol] => 4-Hydroxypropanolol [periplasm] | several | - | - | -
4-Hydroxypropanolol diffusion extracellular to periplasm | 4-Hydroxypropanolol [extracellular space] <=> 4-Hydroxypropanolol [periplasm] | several | - | - | -
4-Hydroxy Triazolam Glucuronide diffusion extracellular to periplasm | 4-Hydroxy Triazolam Glucuronide [extracellular space] <=> 4-Hydroxy Triazolam Glucuronide [periplasm] | several | - | - | -
Glucuronate transport in via proton symport 4-Hydroxy Triazolam Glucuronide, periplasmatic | 4-Hydroxy Triazolam Glucuronide [periplasm] + proton [periplasm] => 4-Hydroxy Triazolam Glucuronide [cytosol] + proton [cytosol] | several | - | - | -
beta-glucuronidase reaction product export 4-Hydroxytriazolam, periplasmatic | 4-Hydroxytriazolam [cytosol] => 4-Hydroxytriazolam [periplasm] | several | - | - | -
4-Hydroxytriazolam diffusion extracellular to periplasm | 4-Hydroxytriazolam [extracellular space] <=> 4-Hydroxytriazolam [periplasm] | several | - | - | -
4-Hydroxyvoriconazole Glucuronide diffusion extracellular to periplasm | 4-Hydroxyvoriconazole Glucuronide [extracellular space] <=> 4-Hydroxyvoriconazole Glucuronide [periplasm] | several | - | - | -
Glucuronate transport in via proton symport 4-Hydroxyvoriconazole Glucuronide, periplasmatic | 4-Hydroxyvoriconazole Glucuronide [periplasm] + proton [periplasm] => 4-Hydroxyvoriconazole Glucuronide [cytosol] + proton [cytosol] | several | - | - | -
beta-glucuronidase reaction product export 4-Hydroxyvoriconazole, periplasmatic | 4-Hydroxyvoriconazole [cytosol] => 4-Hydroxyvoriconazole [periplasm] | several | - | - | -
4-Hydroxyvoriconazole diffusion extracellular to periplasm | 4-Hydroxyvoriconazole [extracellular space] <=> 4-Hydroxyvoriconazole [periplasm] | several | - | - | -
5-aminosalicylic acid (Mesalamine) diffusion extracellular to periplasm | 5-Aminosalicylic Acid (Mesalamine) [extracellular space] <=> 5-Aminosalicylic Acid (Mesalamine) [periplasm] | several | - | - | -
5-aminosalicylic acid permease, periplasmatic | 5-Aminosalicylic Acid (Mesalamine) [periplasm] <=> 5-Aminosalicylic Acid (Mesalamine) [cytosol] | several | - | - | -
5-Fluorouracil diffusion extracellular to periplasm | 5-Fluorouracil [extracellular space] <=> 5-Fluorouracil [periplasm] | several | - | - | -
5-Fluorouracil transport via Faciliated Diffusion, periplasmatic | 5-Fluorouracil [periplasm] <=> 5-Fluorouracil [cytosol] | several | - | - | -
5-Methyltetrahydrofolate diffusion extracellular to periplasm | 5-Methyltetrahydrofolate [extracellular space] <=> 5-Methyltetrahydrofolate [periplasm] | several | - | - | -
5-hydroxy-fluvastatin-glucuronide diffusion extracellular to periplasm | 5-hydroxy-fluvastatin-glucuronide [extracellular space] <=> 5-hydroxy-fluvastatin-glucuronide [periplasm] | several | - | - | -
Glucuronate transport in via proton symport 5-hydroxy-fluvastatin-glucuronide, periplasmatic | 5-hydroxy-fluvastatin-glucuronide [periplasm] + proton [periplasm] => 5-hydroxy-fluvastatin-glucuronide [cytosol] + proton [cytosol] | several | - | - | -
beta-glucuronidase reaction product export 5-hydroxy-fluvastatin, periplasmatic | 5-hydroxy-fluvastatin [cytosol] => 5-hydroxy-fluvastatin [periplasm] | several | - | - | -
5-hydroxy-fluvastatin diffusion extracellular to periplasm | 5-hydroxy-fluvastatin [extracellular space] <=> 5-hydroxy-fluvastatin [periplasm] | several | - | - | -
5-Hydroxy-Sulfapyridine-O-Glucuronide diffusion extracellular to periplasm | 5-Hydroxy-Sulfapyridine-O-Glucuronide [extracellular space] <=> 5-Hydroxy-Sulfapyridine-O-Glucuronide [periplasm] | several | - | - | -
Glucuronate transport in via proton symport 5-Hydroxy-Sulfapyridine-O-Glucuronide, periplasmatic | 5-Hydroxy-Sulfapyridine-O-Glucuronide [periplasm] + proton [periplasm] => 5-Hydroxy-Sulfapyridine-O-Glucuronide [cytosol] + proton [cytosol] | several | - | - | -
beta-glucuronidase reaction product export 5-Hydroxy-Sulfapyridine, periplasmatic | 5-Hydroxy-Sulfapyridine [cytosol] => 5-Hydroxy-Sulfapyridine [periplasm] | several | - | - | -
5-Hydroxy-Sulfapyridine diffusion extracellular to periplasm | 5-Hydroxy-Sulfapyridine [extracellular space] <=> 5-Hydroxy-Sulfapyridine [periplasm] | several | - | - | -
6-beta-OH-gliclazide-glucuronide diffusion extracellular to periplasm | 6-beta-OH-gliclazide-glucuronide [extracellular space] <=> 6-beta-OH-gliclazide-glucuronide [periplasm] | several | - | - | -
Glucuronate transport in via proton symport 6-beta-OH-gliclazide-glucuronide, periplasmatic | 6-beta-OH-gliclazide-glucuronide [periplasm] + proton [periplasm] => 6-beta-OH-gliclazide-glucuronide [cytosol] + proton [cytosol] | several | - | - | -
beta-glucuronidase reaction product export 6-beta-OH-gliclazide, periplasmatic | 6-beta-OH-gliclazide [cytosol] => 6-beta-OH-gliclazide [periplasm] | several | - | - | -
6-beta-OH-gliclazide diffusion extracellular to periplasm | 6-beta-OH-gliclazide [extracellular space] <=> 6-beta-OH-gliclazide [periplasm] | several | - | - | -
6-hydroxy-fluvastatin-glucuronide diffusion extracellular to periplasm | 6-hydroxy-fluvastatin-glucuronide [extracellular space] <=> 6-hydroxy-fluvastatin-glucuronide [periplasm] | several | - | - | -
Glucuronate transport in via proton symport 6-hydroxy-fluvastatin-glucuronide, periplasmatic | 6-hydroxy-fluvastatin-glucuronide [periplasm] + proton [periplasm] => 6-hydroxy-fluvastatin-glucuronide [cytosol] + proton [cytosol] | several | - | - | -
beta-glucuronidase reaction product export 6-hydroxy-fluvastatin, periplasmatic | 6-hydroxy-fluvastatin [cytosol] => 6-hydroxy-fluvastatin [periplasm] | several | - | - | -
6-hydroxy-fluvastatin diffusion extracellular to periplasm | 6-hydroxy-fluvastatin [extracellular space] <=> 6-hydroxy-fluvastatin [periplasm] | several | - | - | -
7-Aminoclonazepam diffusion extracellular to periplasm | 7-Aminoclonazepam [extracellular space] <=> 7-Aminoclonazepam [periplasm] | several | - | - | -
7-beta-OH-gliclazide-glucuronide diffusion extracellular to periplasm | 7-beta-OH-gliclazide-glucuronide [extracellular space] <=> 7-beta-OH-gliclazide-glucuronide [periplasm] | several | - | - | -
Glucuronate transport in via proton symport (in),7-beta-OH-gliclazide-glucuronide, periplasmatic | 7-beta-OH-gliclazide-glucuronide [periplasm] + proton [periplasm] => 7-beta-OH-gliclazide-glucuronide [cytosol] + proton [cytosol] | several | - | - | -
beta-glucuronidase reaction product export,7-beta-OH-gliclazide, periplasmatic | 7-beta-OH-gliclazide [cytosol] => 7-beta-OH-gliclazide [periplasm] | several | - | - | -
7-beta-OH-gliclazide diffusion extracellular to periplasm | 7-beta-OH-gliclazide [extracellular space] <=> 7-beta-OH-gliclazide [periplasm] | several | - | - | -
7-Dehydrochenodeoxycholate diffusion extracellular to periplasm | 7-Dehydrochenodeoxycholate [extracellular space] <=> 7-Dehydrochenodeoxycholate [periplasm] | several | - | - | -
3alpha,12alpha-Dihydroxy-7-oxo-5beta-cholanate diffusion extracellular to periplasm | 3alpha,12alpha-Dihydroxy-7-oxo-5beta-cholanate [extracellular space] <=> 3alpha,12alpha-Dihydroxy-7-oxo-5beta-cholanate [periplasm] | several | - | - | -
Bile acid transport, 7-Dehydrocholate, periplasmatic | 3alpha,12alpha-Dihydroxy-7-oxo-5beta-cholanate [periplasm] + proton [periplasm] <=> 3alpha,12alpha-Dihydroxy-7-oxo-5beta-cholanate [cytosol] + proton [cytosol] | several | - | - | -
7-hydroxy-Efavirenz Glucuronide diffusion extracellular to periplasm | 7-hydroxy-Efavirenz Glucuronide [extracellular space] <=> 7-hydroxy-Efavirenz Glucuronide [periplasm] | several | - | - | -
Glucuronate transport in via proton symport 7-hydroxy-Efavirenz Glucuronide, periplasmatic | 7-hydroxy-Efavirenz Glucuronide [periplasm] + proton [periplasm] => 7-hydroxy-Efavirenz Glucuronide [cytosol] + proton [cytosol] | several | - | - | -
beta-glucuronidase reaction product export 7-hydroxy-Efavirenz, periplasmatic | 7-hydroxy-Efavirenz [cytosol] => 7-hydroxy-Efavirenz [periplasm] | several | - | - | -
7-hydroxy-Efavirenz diffusion extracellular to periplasm | 7-hydroxy-Efavirenz [extracellular space] <=> 7-hydroxy-Efavirenz [periplasm] | several | - | - | -
8,14-Dihydroxyefavirenz Glucuronide diffusion extracellular to periplasm | 8,14-Dihydroxyefavirenz Glucuronide [extracellular space] <=> 8,14-Dihydroxyefavirenz Glucuronide [periplasm] | several | - | - | -
Glucuronate transport in via proton symport 8 14-Dihydroxyefavirenz Glucuronide, periplasmatic | 8,14-Dihydroxyefavirenz Glucuronide [periplasm] + proton [periplasm] => 8,14-Dihydroxyefavirenz Glucuronide [cytosol] + proton [cytosol] | several | - | - | -
beta-glucuronidase reaction product export 8 14-Dihydroxyefavirenz, periplasmatic | 8,14-Dihydroxyefavirenz [cytosol] => 8,14-Dihydroxyefavirenz [periplasm] | several | - | - | -
8,14-Dihydroxyefavirenz diffusion extracellular to periplasm | 8,14-Dihydroxyefavirenz [extracellular space] <=> 8,14-Dihydroxyefavirenz [periplasm] | several | - | - | -
8-hydroxy-Efavirenz Glucuronide diffusion extracellular to periplasm | 8-hydroxy-Efavirenz Glucuronide [extracellular space] <=> 8-hydroxy-Efavirenz Glucuronide [periplasm] | several | - | - | -
Glucuronate transport in via proton symport 8-hydroxy-Efavirenz Glucuronide, periplasmatic | 8-hydroxy-Efavirenz Glucuronide [periplasm] + proton [periplasm] => 8-hydroxy-Efavirenz Glucuronide [cytosol] + proton [cytosol] | several | - | - | -
beta-glucuronidase reaction product export 8-hydroxy-Efavirenz, periplasmatic | 8-hydroxy-Efavirenz [cytosol] => 8-hydroxy-Efavirenz [periplasm] | several | - | - | -
8-hydroxy-Efavirenz diffusion extracellular to periplasm | 8-hydroxy-Efavirenz [extracellular space] <=> 8-hydroxy-Efavirenz [periplasm] | several | - | - | -
N-Acetyl-5-Aminosalicylic Acid permease, periplasmatic | N-Acetyl-5-Aminosalicylic Acid [cytosol] <=> N-Acetyl-5-Aminosalicylic Acid [periplasm] | several | - | - | -
N-Acetyl-5-Aminosalicylic Acid diffusion extracellular to periplasm | N-Acetyl-5-Aminosalicylic Acid [extracellular space] <=> N-Acetyl-5-Aminosalicylic Acid [periplasm] | several | - | - | -
acetoacetate diffusion extracellular to periplasm | Acetoacetate [extracellular space] <=> Acetoacetate [periplasm] | several | - | - | -
Acetoacetate Transport via Proton Symport, periplasmatic | Acetoacetate [periplasm] + proton [periplasm] <=> Acetoacetate [cytosol] + proton [cytosol] | several | - | - | -
acetaldehyde diffusion extracellular to periplasm | Acetaldehyde [extracellular space] <=> Acetaldehyde [periplasm] | several | - | - | -
Acetaldehyde Reversible Transport, periplasmatic | Acetaldehyde [periplasm] <=> Acetaldehyde [cytosol] | several | - | - | -
N-acetyl-D-glucosamine diffusion extracellular to periplasm | N-acetyl-D-glucosamine [extracellular space] <=> N-acetyl-D-glucosamine [periplasm] | several | - | - | -
N-Acetyl-D-glucosamine transport via PEP:Pyr PTS, periplasmatic | N-acetyl-D-glucosamine [periplasm] + Phosphoenolpyruvate [cytosol] => N-acetyl-D-glucosamine 6-phosphate(2-) [cytosol] + Pyruvate [cytosol] | several | - | - | -
N-Acetylisoniazid permease, periplasmatic | N-Acetylisoniazid [cytosol] <=> N-Acetylisoniazid [periplasm] | several | - | - | -
N-Acetylisoniazid diffusion extracellular to periplasm | N-Acetylisoniazid [extracellular space] <=> N-Acetylisoniazid [periplasm] | several | - | - | -
Acetaminophen glucuronide diffusion extracellular to periplasm | Acetaminophen glucuronide [extracellular space] <=> Acetaminophen glucuronide [periplasm] | several | - | - | -
Glucuronate transport in via proton symport Acetaminophen glucuronide, periplasmatic | Acetaminophen glucuronide [periplasm] + proton [periplasm] => Acetaminophen glucuronide [cytosol] + proton [cytosol] | several | - | - | -
Acetaminophen Glucuronide diffusion extracellular to periplasm | Acetaminophen Glucuronide [extracellular space] <=> Acetaminophen Glucuronide [periplasm] | several | - | - | -
Glucuronate transport in via proton symport Acetaminophen Glucuronide, periplasmatic | Acetaminophen Glucuronide [periplasm] + proton [periplasm] => Acetaminophen Glucuronide [cytosol] + proton [cytosol] | several | - | - | -
beta-glucuronidase reaction product export Acetaminophen, periplasmatic | acetaminophen/ paracetamol [cytosol] => acetaminophen/ paracetamol [periplasm] | several | - | - | -
acetaminophen/ paracetamol diffusion extracellular to periplasm | acetaminophen/ paracetamol [extracellular space] <=> acetaminophen/ paracetamol [periplasm] | several | - | - | -
Acetyl 4-Aminobenzoylglycine Glucuronide diffusion extracellular to periplasm | Acetyl 4-Aminobenzoylglycine Glucuronide [extracellular space] <=> Acetyl 4-Aminobenzoylglycine Glucuronide [periplasm] | several | - | - | -
Glucuronate transport in via proton symport Acetyl 4-Aminobenzoylglycine Glucuronide, periplasmatic | Acetyl 4-Aminobenzoylglycine Glucuronide [periplasm] + proton [periplasm] => Acetyl 4-Aminobenzoylglycine Glucuronide [cytosol] + proton [cytosol] | several | - | - | -
beta-glucuronidase reaction product export Acetyl 4-Aminobenzoylglycine, periplasmatic | Acetyl 4-Aminobenzoylglycine [cytosol] => Acetyl 4-Aminobenzoylglycine [periplasm] | several | - | - | -
Acetyl 4-Aminobenzoylglycine diffusion extracellular to periplasm | Acetyl 4-Aminobenzoylglycine [extracellular space] <=> Acetyl 4-Aminobenzoylglycine [periplasm] | several | - | - | -
acetate diffusion extracellular to periplasm | Acetate [extracellular space] <=> Acetate [periplasm] | several | - | - | -
acetate transporter, periplasmatic | Acetate [periplasm] <=> Acetate [cytosol] | several | - | - | -
Adenosine diffusion extracellular to periplasm | Adenosine [extracellular space] <=> Adenosine [periplasm] | several | - | - | -
Adenosine Transport Cnt3, periplasmatic | Adenosine [periplasm] + proton [periplasm] <=> Adenosine [cytosol] + proton [cytosol] | several | - | - | -
Adenosylcobalamin diffusion extracellular to periplasm | Adenosylcobalamin [extracellular space] <=> Adenosylcobalamin [periplasm] | several | - | - | -
Adenosylcobalamin transport via ABC system, periplasmatic | Adenosylcobalamin [periplasm] + ATP [cytosol] + Water [cytosol] => Adenosylcobalamin [cytosol] + ADP [cytosol] + proton [cytosol] + hydrogenphosphate [cytosol] | several | - | - | -
Release of B12 by SIMPle Diffusion, periplasmatic | Adenosylcobalamin [cytosol] => Adenosylcobalamin [periplasm] | several | - | - | -
2-Oxoglutarate diffusion extracellular to periplasm | 2-Oxoglutarate [extracellular space] <=> 2-Oxoglutarate [periplasm] | several | - | - | -
2-oxoglutarate reversible transport via symport, periplasmatic | 2-Oxoglutarate [periplasm] + proton [periplasm] <=> 2-Oxoglutarate [cytosol] + proton [cytosol] | several | - | - | -

Subsystem: Transport, periplasmatic